Path2Models BMID000000142821: Aminoacyl-tRNA biosynthesis
Organism: Chlamydia trachomatis L2b/Ams2
26 reactions and 42 genes.
The model assigns no subsystems; reactions are grouped by the KEGG pathway of their KEGG reaction, so a group may be only a fragment of its pathway. Arrows are two-way because the pipeline did not curate directions.

1. 10-Formyltetrahydrofolate:L-methionyl-tRNA N-formyltransferase, EC 2.1.2.9
   (6S)-5,6,7,8-tetrahydrofolate + N-formylmethionyl-tRNA(fMet) <-> 10-formyltetrahydrofolate(2-) + Met-tRNA(Met)  (intracellular)
   Genes: L2BAMS2_00556

2. L-Methionine:tRNAMet ligase (AMP-forming), EC 6.1.1.10
   H(+) + diphosphate(3-) + AMP + Met-tRNA(Met) <-> ATP + L-methionine zwitterion + tRNA(Met)  (intracellular)
   Genes: L2BAMS2_00034 or MetaCyc_GJU4_33_MONOMER

3. L-Cysteine:tRNA(Cys) ligase (AMP-forming), EC 6.1.1.16
   H(+) + ATP + L-cysteine zwitterion + tRNA(Cys) <-> diphosphate(3-) + AMP + L-cysteinyl-tRNA(Cys)  (intracellular)
   Genes: L2BAMS2_00831 or MetaCyc_GJU4_831_MONOMER

4. L-glutamate:tRNA(Glu) ligase (AMP-forming), EC 6.1.1.17, 6.1.1.24
   ATP + L-glutamate + tRNA(Glu) <-> diphosphate(3-) + AMP + L-glutamyl-tRNA(Glu)  (intracellular)
   Genes: L2BAMS2_00464 or MetaCyc_GJU4_472_MONOMER

5. Glu-tRNA(Gln):L-glutamine amido-ligase(ADP-forming), EC 6.3.5.7
   H2O + ATP + L-glutamine zwitterion + L-glutamyl-tRNA(Glu) <-> 2 H(+) + ADP + L-glutamate + Gln-tRNA(Gln) + phosphate  (intracellular)
   Genes: L2BAMS2_00003 or L2BAMS2_00004 or L2BAMS2_00005 or MetaCyc_GJU4_3_MONOMER

6. L-Glutamine:tRNA(Gln) ligase (AMP-forming), EC 6.1.1.18
   H(+) + diphosphate(3-) + AMP + Gln-tRNA(Gln) <-> ATP + L-glutamine zwitterion + tRNA(Gln)  (intracellular)

7. Asp-tRNA(Asn):L-glutamine amido-ligase (ADP-forming), EC 6.3.5.6
   H2O + ATP + L-glutamine zwitterion + L-aspartyl-tRNA(Asn) <-> 2 H(+) + ADP + L-glutamate + Asn-tRNA(Asn) + phosphate  (intracellular)
   Genes: L2BAMS2_00003 or L2BAMS2_00004 or L2BAMS2_00005 or MetaCyc_GJU4_3_MONOMER

8. L-Asparagine:tRNA(Asn) ligase (AMP-forming), EC 6.1.1.22
   H(+) + diphosphate(3-) + AMP + Asn-tRNA(Asn) <-> L-asparagine zwitterion + ATP + tRNA(Asn)  (intracellular)

9. L-Aspartate:tRNAAsp ligase (AMP-forming), EC 6.1.1.-, 6.1.1.23
   ATP + L-aspartate(1-) + tRNA(Asn) <-> diphosphate(3-) + AMP + L-aspartyl-tRNA(Asn)  (intracellular)

10. L-Aspartate:tRNA(Asp) ligase (AMP-forming), EC 6.1.1.12, 6.1.1.23
   ATP + L-aspartate(1-) + tRNA(Asp) <-> diphosphate(3-) + AMP + L-aspartyl-tRNA(Asn)  (intracellular)
   Genes: L2BAMS2_00569 or MetaCyc_GJU4_573_MONOMER

11. L-Isoleucine:tRNA(Ile) ligase (AMP-forming), EC 6.1.1.5
   H(+) + diphosphate(3-) + AMP + L-isoleucyl-tRNA(Ile) <-> L-isoleucine zwitterion + ATP + tRNA(Ile)  (intracellular)
   Genes: L2BAMS2_00021

12. L-Histidine:tRNA(His) ligase (AMP-forming), EC 6.1.1.21
   H(+) + diphosphate(3-) + AMP + L-histidyl-tRNA(His) <-> L-histidine zwitterion + ATP + tRNA(His)  (intracellular)
   Genes: L2BAMS2_00570 or MetaCyc_GJU4_574_MONOMER

13. L-Phenylalanine:tRNA(Ala) ligase (AMP-forming), EC 6.1.1.20
   H(+) + diphosphate(3-) + AMP + L-phenylalanyl-tRNA(Phe) <-> ATP + tRNA(Phe) + L-phenylalanine  (intracellular)
   Genes: L2BAMS2_00497 or L2BAMS2_00889 or MetaCyc_GJU4_505_MONOMER or MetaCyc_GJU4_890_MONOMER

14. L-Arginine:tRNA(Arg) ligase (AMP-forming), EC 6.1.1.19
   2 H(+) + diphosphate(3-) + AMP + Arg-tRNA(Arg) <-> ATP + L-argininium(1+) + tRNA(Arg)  (intracellular)
   Genes: L2BAMS2_00473 or MetaCyc_GJU4_481_MONOMER

15. glycine:tRNA(Gly) ligase (AMP-forming), EC 6.1.1.14
   H(+) + diphosphate(3-) + AMP + glycyl-tRNA(Gly) <-> glycine + ATP + tRNA(Gly)  (intracellular)
   Genes: L2BAMS2_00844 or MetaCyc_GJU4_846_MONOMER

16. L-Serine:tRNA(Ser) ligase (AMP-forming), EC 6.1.1.11
   H(+) + diphosphate(3-) + AMP + L-seryl-tRNA(Ser) <-> ATP + L-serine + tRNA(Ser)  (intracellular)
   Genes: L2BAMS2_00769 or MetaCyc_GJU4_770_MONOMER

17. L-serine:tRNASec ligase (AMP-forming), EC 6.1.1.11
   H(+) + ATP + L-serine + tRNA(Sec) <-> diphosphate(3-) + AMP + L-seryl-tRNA(Sec)  (intracellular)
   Genes: L2BAMS2_00769 or MetaCyc_GJU4_770_MONOMER

18. L-Valine:tRNAVal ligase (AMP-forming), EC 6.1.1.9
   H(+) + diphosphate(3-) + AMP + L-valyl-tRNA(Val) <-> L-valine zwitterion + ATP + tRNA(Val)  (intracellular)
   Genes: L2BAMS2_00307 or MetaCyc_GJU4_316_MONOMER

19. L-Alanine:tRNA(Ala) ligase (AMP-forming), EC 6.1.1.7
   H(+) + diphosphate(3-) + AMP + Ala-tRNA(Ala) <-> ATP + L-alanine zwitterion + tRNA(Ala)  (intracellular)
   Genes: L2BAMS2_00793 or MetaCyc_GJU4_794_MONOMER

20. L-Lysine:tRNALys ligase (AMP-forming), EC 6.1.1.6
   H(+) + ATP + L-lysinium(1+) + MNXM95609 <-> diphosphate(3-) + AMP + L-lysyl-tRNA(Lys)  (intracellular)
   Genes: L2BAMS2_00830 or MetaCyc_GJU4_830_MONOMER

21. L-Leucine:tRNA(Leu) ligase (AMP-forming), EC 6.1.1.4
   H(+) + diphosphate(3-) + AMP + Leu-tRNA(Leu) <-> L-leucine zwitterion + ATP + tRNA(Leu)  (intracellular)
   Genes: L2BAMS2_00212 or MetaCyc_GJU4_220_MONOMER

22. L-Threonine:tRNA(Thr) ligase (AMP-forming), EC 6.1.1.3
   H(+) + diphosphate(3-) + AMP + L-threonyl-tRNA(Thr) <-> L-threonine zwitterion + ATP + tRNA(Thr)  (intracellular)
   Genes: L2BAMS2_00608 or MetaCyc_GJU4_612_MONOMER

23. L-Tryptophan -tRNA(Trp) ligase (AMP-forming), EC 6.1.1.2
   H(+) + diphosphate(3-) + AMP + L-tryptophyl-tRNA(Trp) <-> ATP + tRNA(Trp) + L-tryptophan zwitterion  (intracellular)
   Genes: L2BAMS2_00612 or MetaCyc_GJU4_616_MONOMER

24. L-Tyrosine:tRNA(Tyr) ligase (AMP-forming), EC 6.1.1.1
   H(+) + diphosphate(3-) + AMP + L-tyrosyl-tRNA(Tyr) <-> ATP + L-tyrosine zwitterion + tRNA(Tyr)  (intracellular)
   Genes: L2BAMS2_00065 or MetaCyc_GJU4_66_MONOMER

25. L-proline:tRNA(Pro) ligase (AMP-forming), EC 6.1.1.15
   H(+) + diphosphate(3-) + AMP + L-prolyl-tRNA(Pro) <-> L-proline + ATP + tRNA(Pro)  (intracellular)
   Genes: L2BAMS2_00407 or MetaCyc_GJU4_415_MONOMER

26. L-Glutamate:tRNA(Gln) ligase (AMP-forming), EC 6.1.1.24
   H(+) + ATP + tRNA(Gln) + L-glutamate <-> diphosphate(3-) + AMP + L-glutamyl-tRNA(Glu)  (intracellular)
   Genes: MetaCyc_GJU4_472_MONOMER